One subsystem of bg11-EX_photon_e:5.41-1_b_sunrise_30Context_Model (extrevaro/e-merlin), a genome-scale metabolic model of an organism or community that the file does not name: 7 reactions and 82 genes.
The model file names no subsystems; reactions are grouped by the subsystem or pathway that their identifiers have in BiGG, VMH, KEGG or MetaCyc, so a group may be only a fragment of its pathway.

reaction | equation | compartment | EC | gene rule | PMID
Mehler reaction | H+ + NADPH + 0.5 O2 -> H2O + NADP+ | cytosol | 1.6.3.2 | SGL_RS11685 and SGL_RS14955 | -
Cytochrome c oxidase, synechocystis (2 protons) | 4 H+ [cytosol] + 2 Ferrocytochrome c6 [thylakoid lumen] + 0.5 O2 [thylakoid lumen] -> 2 H+ [thylakoid lumen] + 2 Ferricytochrome c6 [thylakoid lumen] + H2O [thylakoid lumen] | several | - | (SGL_RS05540 and SGL_RS05545 and SGL_RS05550) or (SGL_RS05540 and SGL_RS05545 and SGL_RS09080) or (SGL_RS05540 and SGL_RS05550 and SGL_RS09075) or (SGL_RS05540 and SGL_RS09075 and SGL_RS09080) or (SGL_RS05545 and SGL_RS05550 and SGL_RS09865) or (SGL_RS05545 and SGL_RS09080 and SGL_RS09865) or (SGL_RS05550 and SGL_RS09075 and SGL_RS09865) or (SGL_RS09075 and SGL_RS09080 and SGL_RS09865) | -
Cytochrome b6/f complex | 2 H+ [cytosol] + Plastoquinol [thylakoid lumen] + 2 Plastocyanin(Cu2+) [thylakoid lumen] -> 4 H+ [thylakoid lumen] + Plastoquinone [thylakoid lumen] + 2 Plastocyanin(Cu+) [thylakoid lumen] | several | - | SGL_RS03465 and SGL_RS04660 and SGL_RS05230 and SGL_RS05235 and SGL_RS05240 and SGL_RS05245 and SGL_RS05250 and SGL_RS05875 and SGL_RS07315 and SGL_RS07320 and SGL_RS07605 and SGL_RS08580 and SGL_RS08585 and SGL_RS08590 and SGL_RS10475 and SGL_RS10620 and SGL_RS12650 and SGL_RS13200 and SGL_RS13205 and SGL_RS13610 and SGL_RS16365 and SGL_RS17175 and SGL_RS17600 and SGL_RS18155 | -
Photosystem I (plastocyanin) | 2 Plastocyanin(Cu+) [thylakoid lumen] + 2 Oxidized ferredoxin [cytosol] + 2 Light [cytosol] -> 2 Plastocyanin(Cu2+) [thylakoid lumen] + 2 Reduced ferredoxin [cytosol] | several | - | (SGL_RS02435 and SGL_RS02560 and SGL_RS02600 and SGL_RS03975 and SGL_RS04090 and SGL_RS06050 and SGL_RS06305 and SGL_RS06310 and SGL_RS09805 and SGL_RS09810 and SGL_RS09960 and SGL_RS11240 and SGL_RS12620 and SGL_RS12695 and SGL_RS17820 and SGL_RS17825) or (SGL_RS02435 and SGL_RS02560 and SGL_RS03975 and SGL_RS04090 and SGL_RS06050 and SGL_RS06305 and SGL_RS06310 and SGL_RS09805 and SGL_RS09810 and SGL_RS09960 and SGL_RS11240 and SGL_RS12620 and SGL_RS12695 and SGL_RS17240 and SGL_RS17820 and SGL_RS17825) | -
Ferredoxin---NADP+ reductase | H+ + NADP+ + 2 Reduced ferredoxin <-> NADPH + 2 Oxidized ferredoxin | cytosol | 1.18.1.2 | (SGL_RS06260 and SGL_RS08960 and SGL_RS11630) or (SGL_RS08960 and SGL_RS10530 and SGL_RS11630) or (SGL_RS08960 and SGL_RS11630 and SGL_RS12135) or (SGL_RS08960 and SGL_RS11630 and SGL_RS13450) | -
Cytochrome c oxidase, synechocystis (2 protons) | 4 H+ [cytosol] + 2 Plastocyanin(Cu+) [thylakoid lumen] + 0.5 O2 [thylakoid lumen] -> 2 H+ [thylakoid lumen] + 2 Plastocyanin(Cu2+) [thylakoid lumen] + H2O [thylakoid lumen] | several | - | (SGL_RS05540 and SGL_RS05545 and SGL_RS05550) or (SGL_RS05540 and SGL_RS05545 and SGL_RS09080) or (SGL_RS05540 and SGL_RS05550 and SGL_RS09075) or (SGL_RS05540 and SGL_RS09075 and SGL_RS09080) or (SGL_RS05545 and SGL_RS05550 and SGL_RS09865) or (SGL_RS05545 and SGL_RS09080 and SGL_RS09865) or (SGL_RS05550 and SGL_RS09075 and SGL_RS09865) or (SGL_RS09075 and SGL_RS09080 and SGL_RS09865) | -
Photosystem II | 2 H+ [cytosol] + Plastoquinone [thylakoid lumen] + H2O [thylakoid lumen] + 2 Light [cytosol] -> 2 H+ [thylakoid lumen] + Plastoquinol [thylakoid lumen] + 0.5 O2 [thylakoid lumen] | several | - | SGL_RS01910 and SGL_RS02070 and SGL_RS02635 and SGL_RS02645 and SGL_RS03265 and SGL_RS04440 and SGL_RS04525 and SGL_RS04530 and SGL_RS04535 and SGL_RS04540 and SGL_RS04545 and SGL_RS07325 and SGL_RS07800 and SGL_RS08090 and SGL_RS08200 and SGL_RS08205 and SGL_RS09330 and SGL_RS10440 and SGL_RS11645 and SGL_RS11735 and SGL_RS11935 and SGL_RS12880 and SGL_RS13125 and SGL_RS14050 and SGL_RS14825 and SGL_RS16825 and SGL_RS18130 | -

Subsystem: Photosynthesis